# Metabolic pathways - Fusarium vanettenii (part 6 of 12)
KEGG pathway nhe01100
Organism: Fusarium vanettenii (Eukaryotes > Fungi > Ascomycetes > Sordariomycetes)
Genes are placed on KEGG's reference pathway by orthology. The organism may not use every step.

[Ornithine biosynthesis, glutamate => ornithine (module M00028, partly present)]
(2) N-Acetyl-L-glutamate <=> N-Acetyl-L-glutamate 5-phosphate. Reaction R02649. No gene is listed for this step.
(3) N-Acetyl-L-glutamate 5-phosphate <=> N-Acetyl-L-glutamate 5-semialdehyde. Reaction R03443. No gene is listed for this step.
(4) N-Acetyl-L-glutamate 5-semialdehyde <=> N-Acetylornithine. N-Acetylornithine + 2-Oxoglutarate <=> N-Acetyl-L-glutamate 5-semialdehyde + L-Glutamate (R02283, EC 2.6.1.11). Catalysed by acetylornithine aminotransferase: NECHADRAFT_102962, NECHADRAFT_82421.
(5) N-Acetylornithine <=> L-Ornithine. N-Acetylornithine + H2O <=> Acetate + L-Ornithine (R00669, EC 3.5.1.16). Catalysed by acetylornithine deacetylase: NECHADRAFT_26181, NECHADRAFT_45632, NECHADRAFT_70805. Alternatively: N-Acetylornithine + L-Glutamate <=> L-Ornithine + N-Acetyl-L-glutamate (R02282, EC 2.3.1.35). Catalysed by glutamate N-acetyltransferase / amino-acid N-acetyltransferase: NECHADRAFT_96275.

[Coenzyme A biosynthesis, pantothenate => CoA (module M00120, partly present)]
(1) Pantothenate <=> D-4'-Phosphopantothenate. ATP + Pantothenate <=> ADP + D-4'-Phosphopantothenate (R03018, EC 2.7.1.33). Catalysed by type II pantothenate kinase: NECHADRAFT_103784, NECHADRAFT_6316.
(2) D-4'-Phosphopantothenate <=> (R)-4'-Phosphopantothenoyl-L-cysteine. ATP + D-4'-Phosphopantothenate + L-Cysteine <=> AMP + Diphosphate + (R)-4'-Phosphopantothenoyl-L-cysteine (R04230, EC 6.3.2.51). Catalysed by phosphopantothenate---cysteine ligase (ATP): NECHADRAFT_67579.
(3) (R)-4'-Phosphopantothenoyl-L-cysteine <=> Pantetheine 4'-phosphate. (R)-4'-Phosphopantothenoyl-L-cysteine <=> Pantetheine 4'-phosphate + CO2 (R03269, EC 4.1.1.36). Catalysed by phosphopantothenoylcysteine decarboxylase: NECHADRAFT_47384.
(4) Pantetheine 4'-phosphate <=> Dephospho-CoA. Reaction R03035. No gene is listed for this step.
(5) Dephospho-CoA <=> CoA. ATP + Dephospho-CoA <=> ADP + CoA (R00130, EC 2.7.1.24). Catalysed by dephospho-CoA kinase: NECHADRAFT_71039.

[beta-Oxidation, peroxisome, VLCFA (module M00861, partly present)]
(1) (6Z,9Z,12Z,15Z,18Z,21Z)-Tetracosahexaenoyl-CoA => (2E,6Z,9Z,12Z,15Z,18Z,21Z)-Tetracosaheptaenoyl-CoA. (6Z,9Z,12Z,15Z,18Z,21Z)-Tetracosahexaenoyl-CoA + Oxygen <=> (2E,6Z,9Z,12Z,15Z,18Z,21Z)-Tetracosaheptaenoyl-CoA + Hydrogen peroxide (R07934, EC 1.3.3.6). Catalysed by acyl-CoA oxidase: NECHADRAFT_62379.
(2) (2E,6Z,9Z,12Z,15Z,18Z,21Z)-Tetracosaheptaenoyl-CoA => (3R,6Z,9Z,12Z,15Z,18Z,21Z)-3-Hydroxytetracosahexaenoyl-CoA. Reaction R07935. No gene is listed for this step.
(3) (3R,6Z,9Z,12Z,15Z,18Z,21Z)-3-Hydroxytetracosahexaenoyl-CoA => (6Z,9Z,12Z,15Z,18Z,21Z)-3-Oxotetracosahexaenoyl-CoA. Reaction R07936. No gene is listed for this step.
(4) (6Z,9Z,12Z,15Z,18Z,21Z)-3-Oxotetracosahexaenoyl-CoA => (4Z,7Z,10Z,13Z,16Z,19Z)-Docosahexaenoyl-CoA. (4Z,7Z,10Z,13Z,16Z,19Z)-Docosahexaenoyl-CoA + Acetyl-CoA <=> CoA + (6Z,9Z,12Z,15Z,18Z,21Z)-3-Oxotetracosahexaenoyl-CoA (R07937, EC 2.3.1.16, 2.3.1.176). Catalysed by acetyl-CoA acyltransferase 1: NECHADRAFT_32370, NECHADRAFT_33213, NECHADRAFT_36664, NECHADRAFT_43894, NECHADRAFT_58500; sterol carrier protein 2: NECHADRAFT_80031.
(5) New starting compound: (6Z,9Z,12Z,15Z,18Z)-Tetracosapentaenoyl-CoA => (2E,6Z,9Z,12Z,15Z,18Z)-Tetracosahexaenoyl-CoA. (6Z,9Z,12Z,15Z,18Z)-Tetracosapentaenoyl-CoA + Oxygen <=> (2E,6Z,9Z,12Z,15Z,18Z)-Tetracosahexaenoyl-CoA + Hydrogen peroxide (R07950, EC 1.3.3.6). Catalysed by acyl-CoA oxidase: NECHADRAFT_62379.
(6) (2E,6Z,9Z,12Z,15Z,18Z)-Tetracosahexaenoyl-CoA => (3R,6Z,9Z,12Z,15Z,18Z)-3-Hydroxytetracosapentaenoyl-CoA. Reaction R07951. No gene is listed for this step.
(7) (3R,6Z,9Z,12Z,15Z,18Z)-3-Hydroxytetracosapentaenoyl-CoA => (6Z,9Z,12Z,15Z,18Z)-3-Oxotetracosapentaenoyl-CoA. Reaction R07952. No gene is listed for this step.
(8) (6Z,9Z,12Z,15Z,18Z)-3-Oxotetracosapentaenoyl-CoA => (4Z,7Z,10Z,13Z,16Z)-Docosapentaenoyl-CoA. (4Z,7Z,10Z,13Z,16Z)-Docosapentaenoyl-CoA + Acetyl-CoA <=> CoA + (6Z,9Z,12Z,15Z,18Z)-3-Oxotetracosapentaenoyl-CoA (R07953, EC 2.3.1.16, 2.3.1.176). Catalysed by acetyl-CoA acyltransferase 1: NECHADRAFT_32370, NECHADRAFT_33213, NECHADRAFT_36664, NECHADRAFT_43894, NECHADRAFT_58500; sterol carrier protein 2: NECHADRAFT_80031.

[Molybdenum cofactor biosynthesis, GTP => molybdenum cofactor (module M00880, partly present)]
(1) GTP <=> (8S)-3',8-Cyclo-7,8-dihydroguanosine 5'-triphosphate. GTP + S-Adenosyl-L-methionine + Reduced acceptor <=> (8S)-3',8-Cyclo-7,8-dihydroguanosine 5'-triphosphate + 5'-Deoxyadenosine + L-Methionine + Acceptor (R09394, EC 4.1.99.22). Catalysed by GTP 3',8-cyclase: NECHADRAFT_92765.
(2) (8S)-3',8-Cyclo-7,8-dihydroguanosine 5'-triphosphate <=> Precursor Z. Reaction R11372. No gene is listed for this step.
(3) Precursor Z <=> Molybdopterin. Precursor Z + 2 Thiocarboxy-[sulfur-carrier protein] <=> Molybdopterin + 2 Sulfur-carrier protein (R09395, EC 2.8.1.12). Catalysed by molybdopterin synthase catalytic subunit: NECHADRAFT_36245.
(4) Molybdopterin <=> Adenylated molybdopterin. ATP + Molybdopterin <=> Diphosphate + Adenylated molybdopterin (R09726, EC 2.7.7.75). Catalysed by gephyrin: NECHADRAFT_85705.
(5) Adenylated molybdopterin <=> Molybdoenzyme molybdenum cofactor. Adenylated molybdopterin + Molybdate <=> Molybdoenzyme molybdenum cofactor + AMP + H2O (R09735, EC 2.10.1.1). Catalysed by gephyrin: NECHADRAFT_85705.

[Betaine degradation, bacteria, betaine => pyruvate (module M00975, partly present)]
(1) Betaine <=> N,N-Dimethylglycine. Reaction R13016. No gene is listed for this step.
(2) N,N-Dimethylglycine <=> Sarcosine. N,N-Dimethylglycine + Tetrahydrofolate + Oxygen <=> Sarcosine + 5,10-Methylenetetrahydrofolate + Hydrogen peroxide (R01564, EC 1.5.3.10). Catalysed by dimethylglycine oxidase: NECHADRAFT_51705.
(3) Sarcosine <=> Glycine. Sarcosine + H2O + Oxygen <=> Glycine + Formaldehyde + Hydrogen peroxide (R00610, EC 1.5.3.1). Catalysed by sarcosine oxidase / L-pipecolate oxidase: NECHADRAFT_104908, NECHADRAFT_15955, NECHADRAFT_46175, NECHADRAFT_46190, NECHADRAFT_5061, NECHADRAFT_50872, NECHADRAFT_51810, NECHADRAFT_52094, NECHADRAFT_55834, NECHADRAFT_56284, NECHADRAFT_67391, NECHADRAFT_77613, NECHADRAFT_79853, NECHADRAFT_83476, NECHADRAFT_83703, NECHADRAFT_93064, NECHADRAFT_95360, NECHADRAFT_95403.
(4) Glycine <=> L-Serine. Reaction R00945 (NECHADRAFT_103669, NECHADRAFT_38396, NECHADRAFT_41898), as in step 1 of module M00141.
(5) L-Serine <=> Pyruvate. L-Serine <=> Pyruvate + Ammonia (R00220, EC 4.3.1.17, 4.3.1.19). Catalysed by threonine dehydratase: NECHADRAFT_30662, NECHADRAFT_80520, NECHADRAFT_86586; L-serine/L-threonine ammonia-lyase: NECHADRAFT_35347, NECHADRAFT_84700.

[Guanine ribonucleotide degradation, GMP => Urate (module M00959, partly present)]
(1) GMP <=> Guanosine. GMP + H2O <=> Guanosine + Orthophosphate (R01227, EC 3.1.3.5). Catalysed by 5'/3'-nucleotidase: NECHADRAFT_54440.
(2) Guanosine <=> Guanine. Reaction R02147. No gene is listed for this step.
(3) Guanine <=> Xanthine. Guanine + H2O <=> Xanthine + Ammonia (R01676, EC 3.5.4.3). Catalysed by guanine deaminase: NECHADRAFT_50060, NECHADRAFT_85963, NECHADRAFT_98216.
(4) Xanthine <=> Urate. Reaction R02103 (NECHADRAFT_74201, NECHADRAFT_93123), as in step 7 of module M00958. Alternatively: Reaction R02107 (NECHADRAFT_74201, NECHADRAFT_93123), as in step 7 of module M00958.

[Inositol phosphate metabolism, PI=> PIP2 => Ins(1,4,5)P3 => Ins(1,3,4,5)P4 (module M00130, partly present)]
(1) 1-Phosphatidyl-D-myo-inositol <=> 1-Phosphatidyl-1D-myo-inositol 4-phosphate. ATP + 1-Phosphatidyl-D-myo-inositol <=> ADP + 1-Phosphatidyl-1D-myo-inositol 4-phosphate (R03361, EC 2.7.1.67). Catalysed by phosphatidylinositol 4-kinase A: NECHADRAFT_74607; phosphatidylinositol 4-kinase type 2: NECHADRAFT_34322; phosphatidylinositol 4-kinase B: NECHADRAFT_95557.
(2) 1-Phosphatidyl-1D-myo-inositol 4-phosphate <=> 1-Phosphatidyl-D-myo-inositol 4,5-bisphosphate. ATP + 1-Phosphatidyl-1D-myo-inositol 4-phosphate <=> ADP + 1-Phosphatidyl-D-myo-inositol 4,5-bisphosphate (R03469, EC 2.7.1.68). Catalysed by 1-phosphatidylinositol-4-phosphate 5-kinase: NECHADRAFT_69097.
(3) 1-Phosphatidyl-D-myo-inositol 4,5-bisphosphate <=> D-myo-Inositol 1,4,5-trisphosphate. 1-Phosphatidyl-D-myo-inositol 4,5-bisphosphate + H2O <=> D-myo-Inositol 1,4,5-trisphosphate + 1,2-Diacyl-sn-glycerol (R03435, EC 3.1.4.11). Catalysed by phosphatidylinositol phospholipase C, delta: NECHADRAFT_36534, NECHADRAFT_57828, NECHADRAFT_75847, NECHADRAFT_85080.
(4) D-myo-Inositol 1,4,5-trisphosphate <=> 1D-myo-Inositol 1,3,4,5-tetrakisphosphate. Reaction R03433. No gene is listed for this step.

[Keratan sulfate degradation (module M00079, partly present)]
(1) Keratan sulfate <=> (Gal)2 (GlcNAc)2 (S)3. Reaction R07805. No gene is listed for this step.
(2) (Gal)2 (GlcNAc)2 (S)3 <=> (Gal)2 (GlcNAc)2 (S)2. Reaction R07806. No gene is listed for this step.
(3) (Gal)2 (GlcNAc)2 (S)2 <=> (Gal)1 (GlcNAc)2 (S)2. Reaction R07807. No gene is listed for this step.
(4) (Gal)1 (GlcNAc)2 (S)2 <=> (Gal)1 (GlcNAc)2 (S)1. G13073 + H2O <=> G13074 + Sulfate (R07808, EC 3.1.6.14). Catalysed by N-acetylglucosamine-6-sulfatase: NECHADRAFT_42509, NECHADRAFT_45116, NECHADRAFT_95823.
(5) (Gal)1 (GlcNAc)2 (S)1 <=> (Gal)1 (GlcNAc)1 (S)1. G13074 + H2O <=> G01391 + N-Acetyl-D-glucosamine (R07809, EC 3.2.1.52). Catalysed by hexosaminidase: NECHADRAFT_105798, NECHADRAFT_50509, NECHADRAFT_56740, NECHADRAFT_89921.
  Alternative to steps 4-5: (Gal)1 (GlcNAc)2 (S)2 <=> (Gal)1 (GlcNAc)1 (S)1. G13073 + H2O <=> G01391 + N-Acetyl-D-glucosamine 6-sulfate (R07810, EC 3.2.1.52). Catalysed by hexosaminidase: NECHADRAFT_105798, NECHADRAFT_50509, NECHADRAFT_56740, NECHADRAFT_89921.

[Fusarinine C biosynthesis, ornithine => fusarinine C (module M01071, partly present)]
(1) (R)-Mevalonate <=> Mevalonyl-CoA (R13751). Catalysed by mevalonyl-CoA ligase: NECHADRAFT_34480, NECHADRAFT_45450, NECHADRAFT_45515, NECHADRAFT_83980.
(2) Mevalonyl-CoA <=> Anhydromevalonyl-CoA. Reaction R13752. No gene is listed for this step.
(3) New starting compound: L-Ornithine <=> N5-Hydroxy-L-ornithine. L-Ornithine + NADH + H+ + Oxygen <=> N5-Hydroxy-L-ornithine + NAD+ + H2O (R10790, EC 1.14.13.196). Catalysed by L-ornithine N5-monooxygenase: NECHADRAFT_91402. Alternatively: Reaction R10789 (NECHADRAFT_91402), as in step 1 of module M01070.
(4) Anhydromevalonyl-CoA + N5-Hydroxy-L-ornithine <=> N5-Anhydromevalonyl-N5-hydroxy-L-ornithine. N5-Hydroxy-L-ornithine + Anhydromevalonyl-CoA <=> N5-Anhydromevalonyl-N5-hydroxy-L-ornithine + CoA (R13753, EC 2.3.1.-). Catalysed by N5-hydroxy-L-ornithine N5-transacylase: NECHADRAFT_105118, NECHADRAFT_97425, NECHADRAFT_97674.
(5) N5-Anhydromevalonyl-N5-hydroxy-L-ornithine <=> Fusarinine C. 3 N5-Anhydromevalonyl-N5-hydroxy-L-ornithine <=> Fusarinine C (R13754). Catalysed by fusarinine C synthase: NhNPS6 (NECHADRAFT_53641), NhNPS7 (NECHADRAFT_95699).

[GPI-anchor remodeling (module M00983, partly present)]
(1) C22970 <=> C22971. C22970 + H2O <=> C22971 + Hexadecanoic acid (R13398, EC 3.-.-.-). Catalysed by GPI inositol-deacylase: NECHADRAFT_49834.
(2) C22971 <=> C22963. C22971 + H2O <=> C22963 + Ethanolamine phosphate (R13399, EC 3.1.-.-). Catalysed by ethanolamine phosphate phosphodiesterase: NECHADRAFT_30592.
(3) C22963 <=> C22964. C22963 + H2O <=> C22964 + Unsaturated fatty acid (R13394, EC 3.1.1.-). Catalysed by post-GPI attachment to proteins factor 3: NECHADRAFT_74627.
(4) C22964 <=> C22965. Reaction R13396. No gene is listed for this step.

[GABA biosynthesis, eukaryotes, putrescine => GABA (module M00135, partly present)]
(1) Putrescine <=> N-Acetylputrescine. Reaction R01156. No gene is listed for this step.
(2) N-Acetylputrescine <=> N4-Acetylaminobutanal. N-Acetylputrescine + H2O + Oxygen <=> N4-Acetylaminobutanal + Ammonia + Hydrogen peroxide (R04025, EC 1.4.3.4). Catalysed by monoamine oxidase: NECHADRAFT_41234, NECHADRAFT_88150.
(3) N4-Acetylaminobutanal <=> 4-Acetamidobutanoate. N4-Acetylaminobutanal + NAD+ + H2O <=> 4-Acetamidobutanoate + NADH + H+ (R05050, EC 1.2.1.3). Catalysed by aldehyde dehydrogenase (NAD+): NECHADRAFT_41063, NECHADRAFT_42156, NECHADRAFT_44403, NECHADRAFT_47412, NECHADRAFT_54204, NECHADRAFT_55510, NECHADRAFT_55539, NECHADRAFT_65782, NECHADRAFT_70076, NECHADRAFT_72458, NECHADRAFT_80606, NECHADRAFT_82976, NECHADRAFT_84385, NECHADRAFT_93164, NECHADRAFT_94167, NECHADRAFT_94699, NECHADRAFT_98069, NECHADRAFT_99005.
(4) 4-Acetamidobutanoate <=> 4-Aminobutanoate. Reaction R01987. No gene is listed for this step.

[Catecholamine biosynthesis, tyrosine => dopamine => noradrenaline => adrenaline (module M00042, partly present)]
(1) L-Tyrosine <=> 3,4-Dihydroxy-L-phenylalanine. L-Tyrosine + Oxygen <=> 3,4-Dihydroxy-L-phenylalanine + H2O (R00731, EC 1.14.18.1). Catalysed by tyrosinase: NECHADRAFT_47204, NECHADRAFT_66755, NECHADRAFT_75769, NECHADRAFT_77359, NECHADRAFT_83487, NECHADRAFT_85924, NECHADRAFT_87703, NECHADRAFT_98192.
(2) 3,4-Dihydroxy-L-phenylalanine <=> Dopamine. 3,4-Dihydroxy-L-phenylalanine <=> Dopamine + CO2 (R02080, EC 4.1.1.28). Catalysed by aromatic-L-amino-acid/L-tryptophan decarboxylase: NECHADRAFT_50494, NECHADRAFT_55523, NECHADRAFT_87083.
(3) Dopamine <=> L-Noradrenaline. Reaction R02535. No gene is listed for this step.
(4) L-Noradrenaline <=> L-Adrenaline. Reaction R02533. No gene is listed for this step.

[Phosphatidylcholine (PC) biosynthesis, choline => PC (module M00090, partly present)]
(1) Choline <=> Choline phosphate. ATP + Choline <=> ADP + Choline phosphate (R01021, EC 2.7.1.32). Catalysed by choline kinase: NECHADRAFT_76673.
(2) Choline phosphate <=> CDP-choline. CTP + Choline phosphate <=> Diphosphate + CDP-choline (R01890, EC 2.7.7.15). Catalysed by choline-phosphate cytidylyltransferase: NECHADRAFT_100466.
(3) CDP-choline <=> Phosphatidylcholine. Reaction R01321. No gene is listed for this step.

[Further reactions]
  (25R)-3alpha,7alpha,12alpha-Trihydroxy-5beta-cholestan-26-oyl-CoA <=> (25S)-3alpha,7alpha,12alpha-Trihydroxy-5beta-cholestan-26-oyl-CoA (R08734, EC 5.1.99.4). Catalysed by alpha-methylacyl-CoA racemase: NECHADRAFT_49211.
  3alpha,7alpha,12alpha-Trihydroxy-5beta-24-oxocholestanoyl-CoA <=> Choloyl-CoA. Propanoyl-CoA + Choloyl-CoA <=> CoA + 3alpha,7alpha,12alpha-Trihydroxy-5beta-24-oxocholestanoyl-CoA (R03719, EC 2.3.1.176). Catalysed by sterol carrier protein 2: NECHADRAFT_80031.
  (25R)-3alpha,7alpha-Dihydroxy-5beta-cholestanoyl-CoA <=> (25S)-3alpha,7alpha-Dihydroxy-5beta-cholestanoyl-CoA (R08739, EC 5.1.99.4). Catalysed by alpha-methylacyl-CoA racemase: NECHADRAFT_49211.
  3alpha,7alpha-Dihydroxy-5beta-24-oxocholestanoyl-CoA <=> Chenodeoxycholoyl-CoA. Propanoyl-CoA + Chenodeoxycholoyl-CoA <=> CoA + 3alpha,7alpha-Dihydroxy-5beta-24-oxocholestanoyl-CoA (R04811, EC 2.3.1.176). Catalysed by sterol carrier protein 2: NECHADRAFT_80031.
  trans-Hex-2-enoyl-CoA <=> Hexanoyl-CoA. trans-Hex-2-enoyl-CoA + NADPH + H+ <=> Hexanoyl-CoA + NADP+ (R06985, EC 1.3.1.38). Catalysed by mitochondrial enoyl-[acyl-carrier protein] reductase / trans-2-enoyl-CoA reductase: NECHADRAFT_99584.
  trans-Oct-2-enoyl-CoA <=> Octanoyl-CoA. Octanoyl-CoA + NADP+ <=> trans-Oct-2-enoyl-CoA + NADPH + H+ (R03776, EC 1.3.1.38). Catalysed by mitochondrial enoyl-[acyl-carrier protein] reductase / trans-2-enoyl-CoA reductase: NECHADRAFT_99584.
  trans-Dec-2-enoyl-CoA <=> Decanoyl-CoA. Decanoyl-CoA + NADP+ <=> trans-Dec-2-enoyl-CoA + NADPH + H+ (R04753, EC 1.3.1.38). Catalysed by mitochondrial enoyl-[acyl-carrier protein] reductase / trans-2-enoyl-CoA reductase: NECHADRAFT_99584.
  2-trans-Dodecenoyl-CoA <=> Lauroyl-CoA. Lauroyl-CoA + NADP+ <=> 2-trans-Dodecenoyl-CoA + NADPH + H+ (R03856, EC 1.3.1.38). Catalysed by mitochondrial enoyl-[acyl-carrier protein] reductase / trans-2-enoyl-CoA reductase: NECHADRAFT_99584.
  trans-Tetradec-2-enoyl-CoA <=> Tetradecanoyl-CoA. Tetradecanoyl-CoA + NADP+ <=> trans-Tetradec-2-enoyl-CoA + NADPH + H+ (R03989, EC 1.3.1.38). Catalysed by mitochondrial enoyl-[acyl-carrier protein] reductase / trans-2-enoyl-CoA reductase: NECHADRAFT_99584.
  trans-Hexadec-2-enoyl-CoA <=> Palmitoyl-CoA. Palmitoyl-CoA + NADP+ <=> trans-Hexadec-2-enoyl-CoA + NADPH + H+ (R01278, EC 1.3.1.38). Catalysed by mitochondrial enoyl-[acyl-carrier protein] reductase / trans-2-enoyl-CoA reductase: NECHADRAFT_99584.
  Cycloartenol <=> 24-Methylidenecycloartanol. Cycloartenol + S-Adenosyl-L-methionine <=> 24-Methylidenecycloartanol + S-Adenosyl-L-homocysteine (R07481, EC 2.1.1.41). Catalysed by sterol 24-C-methyltransferase: NECHADRAFT_101488, NECHADRAFT_33136, NECHADRAFT_59530.
  Obtusifoliol <=> 4alpha-Methyl-5alpha-ergosta-8,14,24(28)-trien-3beta-ol. Obtusifoliol + 3 [Reduced NADPH---hemoprotein reductase] + 3 Oxygen <=> 4alpha-Methyl-5alpha-ergosta-8,14,24(28)-trien-3beta-ol + Formate + 3 [Oxidized NADPH---hemoprotein reductase] + 4 H2O (R05731, EC 1.14.14.154). Catalysed by sterol 14alpha-demethylase: NECHADRAFT_41888, NECHADRAFT_43488, NECHADRAFT_57370.
  4alpha-Methyl-5alpha-ergosta-8,14,24(28)-trien-3beta-ol <=> 4alpha-Methylfecosterol. 4alpha-Methyl-5alpha-ergosta-8,14,24(28)-trien-3beta-ol + NADPH + H+ <=> 4alpha-Methylfecosterol + NADP+ (R07483, EC 1.3.1.70). Catalysed by Delta14-sterol reductase: NECHADRAFT_100268, NECHADRAFT_94706.
  4alpha-Methylfecosterol <=> 24-Methylenelophenol (R07484, EC 5.3.3.5). Catalysed by cholestenol Delta-isomerase: NECHADRAFT_68940.
  Delta7-Avenasterol <=> 5-Dehydroavenasterol. Delta7-Avenasterol + 2 Ferrocytochrome b5 + Oxygen + 2 H+ <=> 5-Dehydroavenasterol + 2 Ferricytochrome b5 + 2 H2O (R07486, EC 1.14.19.20). Catalysed by Delta7-sterol 5-desaturase: NECHADRAFT_43685, NECHADRAFT_45966.
  5-Dehydroavenasterol <=> Isofucosterol (R07487, EC 1.3.1.21). Catalysed by 7-dehydrocholesterol reductase: NECHADRAFT_93940.
  Isofucosterol <=> beta-Sitosterol. Isofucosterol + NADPH + H+ <=> beta-Sitosterol + NADP+ (R07488, EC 1.3.1.-). Catalysed by Delta24-sterol reductase: NECHADRAFT_58588, NECHADRAFT_63808, NECHADRAFT_93941.
  5-Dehydroepisterol <=> 24-Methylenecholesterol (R07492, EC 1.3.1.21). Catalysed by 7-dehydrocholesterol reductase: NECHADRAFT_93940.
  24-Methylenecholesterol <=> Campesterol. 24-Methylenecholesterol + NADPH + H+ <=> Campesterol + NADP+ (R07493, EC 1.3.1.-). Catalysed by Delta24-sterol reductase: NECHADRAFT_58588, NECHADRAFT_63808, NECHADRAFT_93941.
  3-Oxopropanoate <=> 3-Hydroxypropanoate. 3-Hydroxypropanoate + NADP+ <=> 3-Oxopropanoate + NADPH + H+ (R09289, EC 1.1.1.-). Catalysed by 3-hydroxy acid dehydrogenase / malonic semialdehyde reductase: NECHADRAFT_43124, NECHADRAFT_53266.
  (3S)-Citramalyl-CoA <=> Acetyl-CoA + Pyruvate (R00237, EC 4.1.3.25). Catalysed by (S)-citramalyl-CoA lyase: NECHADRAFT_74952.
  OPC8-CoA <=> trans-2-Enoyl-OPC8-CoA. OPC8-CoA + FAD <=> trans-2-Enoyl-OPC8-CoA + FADH2 (R07888, EC 1.3.3.6). Catalysed by acyl-CoA oxidase: NECHADRAFT_62379.
  3-Oxo-OPC8-CoA <=> OPC6-CoA. OPC6-CoA + Acetyl-CoA <=> CoA + 3-Oxo-OPC8-CoA (R07891, EC 2.3.1.16). Catalysed by acetyl-CoA acyltransferase 1: NECHADRAFT_32370, NECHADRAFT_33213, NECHADRAFT_36664, NECHADRAFT_43894, NECHADRAFT_58500.
  OPC6-CoA <=> trans-2-Enoyl-OPC6-CoA. OPC6-CoA + FAD <=> trans-2-Enoyl-OPC6-CoA + FADH2 (R07892, EC 1.3.3.6). Catalysed by acyl-CoA oxidase: NECHADRAFT_62379.
  3-Oxo-OPC6-CoA <=> OPC4-CoA. OPC4-CoA + Acetyl-CoA <=> CoA + 3-Oxo-OPC6-CoA (R07895, EC 2.3.1.16). Catalysed by acetyl-CoA acyltransferase 1: NECHADRAFT_32370, NECHADRAFT_33213, NECHADRAFT_36664, NECHADRAFT_43894, NECHADRAFT_58500.
  OPC4-CoA <=> trans-2-Enoyl-OPC4-CoA. OPC4-CoA + FAD <=> trans-2-Enoyl-OPC4-CoA + FADH2 (R07896, EC 1.3.3.6). Catalysed by acyl-CoA oxidase: NECHADRAFT_62379.
  3-Oxo-OPC4-CoA <=> (+)-7-Isojasmonic acid CoA. (+)-7-Isojasmonic acid CoA + Acetyl-CoA <=> CoA + 3-Oxo-OPC4-CoA (R07899, EC 2.3.1.16). Catalysed by acetyl-CoA acyltransferase 1: NECHADRAFT_32370, NECHADRAFT_33213, NECHADRAFT_36664, NECHADRAFT_43894, NECHADRAFT_58500.
  L-Phenylalanine <=> trans-Cinnamate. L-Phenylalanine <=> trans-Cinnamate + Ammonia (R00697, EC 4.3.1.24). Catalysed by phenylalanine ammonia-lyase: NECHADRAFT_76812.
  4-Coumarate <=> p-Coumaroyl-CoA. ATP + 4-Coumarate + CoA <=> AMP + Diphosphate + p-Coumaroyl-CoA (R01616, EC 6.2.1.12). Catalysed by 4-coumarate--CoA ligase: NECHADRAFT_47971, NECHADRAFT_51372, NECHADRAFT_93727.
  Pyruvate <=> Oxaloacetate. ATP + Pyruvate + HCO3- <=> ADP + Orthophosphate + Oxaloacetate (R00344, EC 6.4.1.1). Catalysed by pyruvate carboxylase: NECHADRAFT_100039.
  Citrate <=> Acetyl-CoA. ATP + Citrate + CoA <=> ADP + Orthophosphate + Acetyl-CoA + Oxaloacetate (R00352, EC 2.3.3.8). Catalysed by ATP citrate (pro-S)-lyase: NECHADRAFT_59989, NECHADRAFT_68240.
  Norsolorinic acid <=> (1'S)-Averantin. (1'S)-Averantin + NADP+ <=> Norsolorinic acid + NADPH + H+ (R10309, EC 1.1.1.349). Catalysed by norsolorinic acid ketoreductase: NECHADRAFT_19049, NECHADRAFT_44851, NECHADRAFT_94977.
  Versiconal hemiacetal acetate <=> Versiconal. Versiconal hemiacetal acetate + H2O <=> Versiconal + Acetate (R10401, EC 3.1.1.94). Catalysed by versiconal hemiacetal acetate esterase: NECHADRAFT_44040.
  2-Oxoglutarate <=> L-Glutamate. L-Glutamate + NADP+ + H2O <=> 2-Oxoglutarate + Ammonia + NADPH + H+ (R00248, EC 1.4.1.4). Catalysed by glutamate dehydrogenase (NADP+): NECHADRAFT_71772.
  trans-Anhydromevalonate 5-phosphate <=> Isopentenyl phosphate. trans-Anhydromevalonate 5-phosphate <=> Isopentenyl phosphate + CO2 (R12895, EC 4.1.1.126). Catalysed by flavin prenyltransferase: NECHADRAFT_97489, NECHADRAFT_98161.
  Dolichyl phosphate D-mannose + [Protein]-L-serine <=> (Man)1 (Ser/Thr)1. Dolichyl phosphate D-mannose + [Protein]-L-serine <=> Dolichyl phosphate + G13027 (R07620, EC 2.4.1.109). Catalysed by dolichyl-phosphate-mannose-protein mannosyltransferase: NECHADRAFT_31759, NECHADRAFT_36117, NECHADRAFT_65195.
  5-Oxopentanoate <=> Glutarate. 5-Oxopentanoate + NAD+ + H2O <=> Glutarate + NADH + H+ (R02401, EC 1.2.1.20). Catalysed by succinate-semialdehyde dehydrogenase / glutarate-semialdehyde dehydrogenase: NECHADRAFT_31648, NECHADRAFT_41484, NECHADRAFT_45299, NECHADRAFT_61817, NECHADRAFT_64833, NECHADRAFT_79248, NECHADRAFT_82678, NECHADRAFT_97776.
  Glutaryl-CoA <=> Crotonoyl-CoA. Glutaryl-CoA + Electron-transferring flavoprotein <=> Crotonoyl-CoA + Reduced electron-transferring flavoprotein + CO2 (R02488, EC 1.3.8.6). Catalysed by glutaryl-CoA dehydrogenase: NECHADRAFT_60828.
  D-Glycerate <=> 2-Phospho-D-glycerate. D-Glycerate + ATP <=> 2-Phospho-D-glycerate + ADP (R08572, EC 2.7.1.165). Catalysed by glycerate 2-kinase: NECHADRAFT_82064.
  Malonyl-[acp] methyl ester <=> 3-Ketoglutaryl-[acp] methyl ester. Malonyl-[acp] methyl ester + Malonyl-[acyl-carrier protein] <=> 3-Ketoglutaryl-[acp] methyl ester + CO2 + Acyl-carrier protein (R10115, EC 2.3.1.179). Catalysed by 3-oxoacyl-[acyl-carrier-protein] synthase II: NECHADRAFT_38302.
  3-Ketoglutaryl-[acp] methyl ester <=> 3-Hydroxyglutaryl-[acp] methyl ester. 3-Ketoglutaryl-[acp] methyl ester + NADPH + H+ <=> 3-Hydroxyglutaryl-[acp] methyl ester + NADP+ (R10116, EC 1.1.1.100). Catalysed by 3-oxoacyl-[acyl-carrier protein] reductase: NECHADRAFT_42518, NECHADRAFT_47806, NECHADRAFT_49938, NECHADRAFT_53240, NECHADRAFT_87890, NECHADRAFT_94717, NECHADRAFT_94998.
  Glutaryl-[acp] methyl ester <=> 3-Ketopimeloyl-[acp] methyl ester. Glutaryl-[acp] methyl ester + Malonyl-[acyl-carrier protein] <=> 3-Ketopimeloyl-[acp] methyl ester + CO2 + Acyl-carrier protein (R10119, EC 2.3.1.179). Catalysed by 3-oxoacyl-[acyl-carrier-protein] synthase II: NECHADRAFT_38302.
  3-Ketopimeloyl-[acp] methyl ester <=> 3-Hydroxypimeloyl-[acp] methyl ester. 3-Ketopimeloyl-[acp] methyl ester + NADPH + H+ <=> 3-Hydroxypimeloyl-[acp] methyl ester + NADP+ (R10120, EC 1.1.1.100). Catalysed by 3-oxoacyl-[acyl-carrier protein] reductase: NECHADRAFT_42518, NECHADRAFT_47806, NECHADRAFT_49938, NECHADRAFT_53240, NECHADRAFT_87890, NECHADRAFT_94717, NECHADRAFT_94998.
  4-Hydroxy-3-polyprenylbenzoate <=> 2-Polyprenylphenol. 2-Polyprenylphenol + CO2 <=> 4-Hydroxy-3-polyprenylbenzoate (R04985, EC 4.1.1.98). Catalysed by flavin prenyltransferase: NECHADRAFT_97489, NECHADRAFT_98161.
  5-Methoxy-2-methyl-3-(all-trans-polyprenyl)benzene-1,4-diol <=> 3-Demethylubiquinol. 5-Methoxy-2-methyl-3-(all-trans-polyprenyl)benzene-1,4-diol + Reduced acceptor + Oxygen <=> 3-Demethylubiquinol + Acceptor + H2O (R12067, EC 1.14.99.60). Catalysed by 3-demethoxyubiquinol 3-hydroxylase: NECHADRAFT_69339.
  L-Aspartate 4-semialdehyde <=> (2S,4S)-4-Hydroxy-2,3,4,5-tetrahydrodipicolinate. L-Aspartate 4-semialdehyde + Pyruvate <=> (2S,4S)-4-Hydroxy-2,3,4,5-tetrahydrodipicolinate + H2O (R10147, EC 4.3.3.7). Catalysed by 4-hydroxy-tetrahydrodipicolinate synthase: NECHADRAFT_87898.
  (GlcNAc)4 (Man)3 (Asn)1 <=> (GlcNAc)5 (Man)3 (Asn)1. UDP-N-acetyl-D-glucosamine + G00015 <=> UDP + G00019 (R05986, EC 2.4.1.144). Catalysed by beta-1,4-mannosyl-glycoprotein beta-1,4-N-acetylglucosaminyltransferase: NECHADRAFT_95451.
  (GlcA)2 (GlcN)1 (GlcNAc)1 (S)3 <=> (GlcA)2 (GlcN)1 (GlcNAc)1 (S)2. G13036 + H2O <=> G13037 + Sulfate (R07814, EC 3.10.1.1). Catalysed by N-sulfoglucosamine sulfohydrolase: NECHADRAFT_44955.
  (GlcA)2 (GlcNAc)1 (S)1 <=> (GlcA)1 (GlcNAc)1 (S)1. G13040 + H2O <=> G09660 + D-Glucuronate (R07818, EC 3.2.1.31). Catalysed by beta-glucuronidase: NECHADRAFT_106289.
  (GlcA)1 (GlcNAc)1 (S)1 <=> (GlcA)1 (GlcNAc)1. G09660 + H2O <=> G02632 + Sulfate (R07819, EC 3.1.6.14). Catalysed by N-acetylglucosamine-6-sulfatase: NECHADRAFT_42509, NECHADRAFT_45116, NECHADRAFT_95823.
  5-Carboxy-2-pentenoyl-CoA <=> (3S)-3-Hydroxyadipyl-CoA. 5-Carboxy-2-pentenoyl-CoA + H2O <=> (3S)-3-Hydroxyadipyl-CoA (R06942, EC 4.2.1.17). Catalysed by enoyl-CoA hydratase: NECHADRAFT_104181, NECHADRAFT_83007, NECHADRAFT_97768.
  (3S)-3-Hydroxyadipyl-CoA <=> 3-Oxoadipyl-CoA. (3S)-3-Hydroxyadipyl-CoA + NAD+ <=> 3-Oxoadipyl-CoA + NADH + H+ (R06941, EC 1.1.1.157). Catalysed by 3-hydroxybutyryl-CoA dehydrogenase: NECHADRAFT_71868.
  Oxaloacetate + Propanoyl-CoA <=> 2-Methylcitrate. 2-Methylcitrate + CoA <=> Propanoyl-CoA + Oxaloacetate + H2O (R00931, EC 2.3.3.5). Catalysed by 2-methylcitrate synthase: NECHADRAFT_69757.
  2-Methylcitrate <=> (Z)-But-2-ene-1,2,3-tricarboxylate. 2-Methylcitrate <=> (Z)-But-2-ene-1,2,3-tricarboxylate + H2O (R04424, EC 4.2.1.79). Catalysed by 2-methylcitrate dehydratase: NECHADRAFT_59380.
  (2S,3R)-3-Hydroxybutane-1,2,3-tricarboxylate <=> Succinate. (2S,3R)-3-Hydroxybutane-1,2,3-tricarboxylate <=> Pyruvate + Succinate (R00409, EC 4.1.3.30). Catalysed by isocitrate/methylisocitrate lyase: NECHADRAFT_42178, NECHADRAFT_56770, NECHADRAFT_61067, NECHADRAFT_69753.
  D-Fructose 6-phosphate <=> D-Mannose 6-phosphate. D-Mannose 6-phosphate <=> D-Fructose 6-phosphate (R00772, EC 5.3.1.8). Catalysed by mannose-6-phosphate isomerase: NECHADRAFT_63158, NECHADRAFT_66909.
  Oxaloacetate <=> L-Aspartate. L-Aspartate + 2-Oxoglutarate <=> Oxaloacetate + L-Glutamate (R00355, EC 2.6.1.1). Catalysed by aspartate aminotransferase, cytoplasmic: NECHADRAFT_30530, NECHADRAFT_52357, NECHADRAFT_58177, NECHADRAFT_95210; aspartate aminotransferase, mitochondrial: NECHADRAFT_80162.
  Pyruvate <=> L-Alanine. L-Alanine + 2-Oxoglutarate <=> Pyruvate + L-Glutamate (R00258, EC 2.6.1.2). Catalysed by alanine transaminase: NECHADRAFT_77801.
  N-Acetyl-L-citrulline <=> L-Citrulline. N-Acetyl-L-citrulline + H2O <=> Acetate + L-Citrulline (R09107, EC 3.5.1.16). Catalysed by acetylornithine deacetylase: NECHADRAFT_26181, NECHADRAFT_45632, NECHADRAFT_70805.
  Acetate <=> Acetyl phosphate. ATP + Acetate <=> ADP + Acetyl phosphate (R00315, EC 2.7.2.1). Catalysed by acetate kinase: NECHADRAFT_98664.
  Acetate <=> Acetyl-CoA. ATP + Acetate + CoA <=> AMP + Diphosphate + Acetyl-CoA (R00235, EC 6.2.1.1). Catalysed by acetyl-CoA synthetase: NECHADRAFT_74011, NECHADRAFT_90219.
  2-Oxo-3-hydroxy-4-phosphobutanoate <=> O-Phospho-4-hydroxy-L-threonine. O-Phospho-4-hydroxy-L-threonine + 2-Oxoglutarate <=> 2-Oxo-3-hydroxy-4-phosphobutanoate + L-Glutamate (R05085, EC 2.6.1.52). Catalysed by phosphoserine aminotransferase: NECHADRAFT_101712.
  Pyridoxine phosphate <=> Pyridoxal phosphate. Pyridoxine phosphate + Oxygen <=> Hydrogen peroxide + Pyridoxal phosphate (R00278, EC 1.4.3.5). Catalysed by pyridoxamine 5'-phosphate oxidase: NECHADRAFT_49987, NECHADRAFT_73480.
  D-Galactonate <=> 2-Dehydro-3-deoxy-D-galactonate. D-Galactonate <=> 2-Dehydro-3-deoxy-D-galactonate + H2O (R03033, EC 4.2.1.6). Catalysed by galactonate dehydratase: NECHADRAFT_64742.
  L-Tryptophan <=> Tryptamine. L-Tryptophan <=> Tryptamine + CO2 (R00685, EC 4.1.1.105, 4.1.1.28). Catalysed by aromatic-L-amino-acid/L-tryptophan decarboxylase: NECHADRAFT_50494, NECHADRAFT_55523, NECHADRAFT_87083.
